One subsystem of ZS_bin_24_pep (JianfengLiu1/Biohydrogen_GEMs_iMeta), a genome-scale metabolic model of an organism or community that the file does not name: 7 reactions and 4 genes.
The model file names no subsystems; reactions are grouped by the subsystem or pathway that their identifiers have in BiGG, VMH, KEGG or MetaCyc, so a group may be only a fragment of its pathway.

reaction | equation | compartment | EC | gene rule | PMID
4-hydroxy-L-threonine aldolase | 4-Hydroxy-L-threonine ⇌ Glycolaldehyde + Glycine | cytosol | - | - | -
Glycine hydroxymethyltransferase, reversible | L-Serine + 5,6,7,8-Tetrahydrofolate ⇌ Glycine + H2O + 5,10-Methylenetetrahydrofolate | cytosol | 2.1.2.1 | ZS_bin_24_GM001021 | -
Glycerate kinase | ATP + (R)-Glycerate → D-Glycerate 2-phosphate + ADP + H+ | cytosol | 2.7.1.165, 2.7.1.31 | - | -
Homoserine dehydrogenase  NADH   irreversible | L-Aspartate 4-semialdehyde + H+ + NADH → L-Homoserine + NAD+ | cytosol | 1.1.1.3 | ZS_bin_24_GM000583 | -
Phosphoglycerate dehydrogenase | 3-Phospho-D-glycerate + NAD+ → 3-Phosphohydroxypyruvate + H+ + NADH | cytosol | 1.1.1.95 | - | -
Phosphoserine transaminase | 3-Phosphohydroxypyruvate + L-Glutamate → 2-Oxoglutarate + O-Phospho-L-serine | cytosol | 2.6.1.52 | ZS_bin_24_GM000031 | -
Phosphoserine phosphatase (L-serine) | H2O + O-Phospho-L-serine → Phosphate + L-Serine | cytosol | 3.1.3.3 | ZS_bin_24_GM000933 | -

Genes: ZS_bin_24_GM001021, ZS_bin_24_GM000583, ZS_bin_24_GM000031, ZS_bin_24_GM000933

Subsystem: Glycine and Serine Metabolism